L_lactis_310 (DriesClose/Validation-PaRMMoSaHN): pyrimidine deoxyribonucleotides de novo biosynthesis II
Organism: an organism or community that the file does not name
35 reactions and 6 genes.

reaction | equation | compartment | EC | gene rule | PMID
NAD+ phosphohydrolase | H2O + NAD -> 2 H+ + AMP + Nicotinamide ribonucleotide | cytosol | 3.6.1.23, 3.6.1.9, 3.6.1.19 | MAHDIM_01495 | -
ATP:2'-deoxy-5-hydroxymethylcytidine-5'-diphosphate phosphotransferase | ATP + 2'-Deoxy-5-hydroxymethylcytidine-5'-diphosphate <-> ADP + 2'-Deoxy-5-hydroxymethylcytidine-5'-triphosphate | cytosol | 2.7.4.6 | MAHDIM_11880 | -
ATP:UDP phosphotransferase | ATP + UDP <-> ADP + UTP | cytosol | 2.7.4.6 | MAHDIM_11880 | -
Uridine triphosphate pyrophosphohydrolase | H2O + UTP -> PPi + 2 H+ + UMP | cytosol | 3.6.1.23, 3.6.1.9, 3.6.1.19 | MAHDIM_01495 | -
Anaerobic Uridine desoxribonucleotide-triphosphate reductase | H+ + UTP + Formate -> H2O + CO2 + dUTP | cytosol | 1.1.98.6 | MAHDIM_01990 | -
dUTP nucleotidohydrolase | H2O + dUTP -> PPi + 2 H+ + dUMP | cytosol | 3.6.1.23, 3.6.1.9, 3.6.1.19 | MAHDIM_01495 | -
ATP:dUMP phosphotransferase | H+ + ATP + dUMP <-> ADP + dUDP | cytosol | 2.7.4.12, 2.7.4.13, 2.7.4.9 | MAHDIM_02620 | -
ATP:dUDP phosphotransferase | ATP + dUDP <-> ADP + dUTP | cytosol | 2.7.4.6 | MAHDIM_11880 | -
5,10-Methylenetetrahydrofolate:dUMP C-methyltransferase | 5-10-Methylenetetrahydrofolate + dUMP -> Dihydrofolate + dTMP | cytosol | 2.1.1.45 | MAHDIM_08370 | -
ATP:dTMP phosphotransferase | H+ + ATP + dTMP <-> ADP + dTDP | cytosol | 2.7.4.12, 2.7.4.13, 2.7.4.9 | MAHDIM_02620 or MAHDIM_11015 | -
ATP:dTDP phosphotransferase | ATP + dTDP <-> ADP + TTP | cytosol | 2.7.4.6 | MAHDIM_11880 | -
TMDSf | 5-10-Methylenetetrahydrofolate + dUMP + FMNH2 <-> H+ + FMN + Tetrahydrofolate + dTMP | cytosol | 2.1.1.45 | MAHDIM_08370 | -
FAD nucleotidohydrolase | H2O + FAD -> 2 H+ + AMP + FMN | cytosol | 3.6.1.23, 3.6.1.9, 3.6.1.19 | MAHDIM_01495 | -
UDP-glucose glucophosphohydrolase | H2O + UDP-glucose -> 2 H+ + UMP + Glucose-1-phosphate | cytosol | 3.6.1.23, 3.6.1.9, 3.6.1.19 | MAHDIM_01495 | -
ATP:GDP phosphotransferase | ATP + GDP <-> ADP + GTP | cytosol | 2.7.4.6 | MAHDIM_11880 | -
ATP:nucleoside-diphosphate phosphotransferase | ATP + NDP <-> ADP + NTP | cytosol | 2.7.4.6 | MAHDIM_11880 | -
GTP diphosphohydrolase (diphosphate-forming) | H2O + GTP -> PPi + 2 H+ + GMP | cytosol | 3.6.1.23, 3.6.1.9, 3.6.1.19 | MAHDIM_01495 | -
3'-phosphoadenylyl-sulfate sulfohydrolase | H2O + 3-phosphoadenylylsulfate -> 2 H+ + Adenosine 3-5-bisphosphate + Sulfate | cytosol | 3.6.1.23, 3.6.1.9, 3.6.1.19 | MAHDIM_01495 | -
ATP:CDP phosphotransferase | ATP + CDP <-> ADP + CTP | cytosol | 2.7.4.6 | MAHDIM_11880 | -
Anaerobic Cytosine desoxribonucleotide-triphosphate reductase | H+ + Formate + CTP -> H2O + CO2 + dCTP | cytosol | 1.1.98.6 | MAHDIM_01990 | -
ATP:dCDP phosphotransferase | ATP + dCDP <-> ADP + dCTP | cytosol | 2.7.4.6 | MAHDIM_11880 | -
ATP:IDP phosphotransferase | ATP + IDP <-> ADP + ITP | cytosol | 2.7.4.6 | MAHDIM_11880 | -
Inosine 5'-triphosphate pyrophosphohydrolase | H2O + ITP -> PPi + 2 H+ + IMP | cytosol | 3.6.1.23, 3.6.1.9, 3.6.1.19 | MAHDIM_01495 | -
ATP:dADP phosphotransferase | ATP + dADP <-> ADP + dATP | cytosol | 2.7.4.6 | MAHDIM_11880 | -
ATP:dGDP phosphotransferase | ATP + dGDP <-> ADP + dGTP | cytosol | 2.7.4.6 | MAHDIM_11880 | -
2'-Deoxyguanosine 5'-triphosphate diphosphohydrolase | H2O + dGTP -> PPi + 2 H+ + dGMP | cytosol | 3.6.1.23, 3.6.1.9, 3.6.1.19 | MAHDIM_01495 | -
XTP pyrophosphohydrolase | H2O + XTP -> PPi + 2 H+ + XMP | cytosol | 3.6.1.23, 3.6.1.9, 3.6.1.19 | MAHDIM_01495 | -
Deamino-NAD+ nucleotidohydrolase | H2O + Deamido-NAD -> 2 H+ + AMP + Nicotinate ribonucleotide | cytosol | 3.6.1.23, 3.6.1.9, 3.6.1.19 | MAHDIM_01495 | -
Dephospho-CoA nucleotidohydrolase | H2O + Dephospho-CoA -> 2 H+ + AMP + Phosphopantetheine | cytosol | 3.6.1.23, 3.6.1.9, 3.6.1.19 | MAHDIM_01495 | -
ATP:dIDP phosphotransferase | ATP + dIDP <-> ADP + dITP | cytosol | 2.7.4.6 | MAHDIM_11880 | -
2'-Deoxyinosine-5'-triphosphate pyrophosphohydrolase | H2O + dITP -> PPi + 2 H+ + dIMP | cytosol | 3.6.1.23, 3.6.1.9, 3.6.1.19 | MAHDIM_01495 | -
Dinucleotide nucleotidohydrolase | H2O + Dinucleotide -> 2 Mononucleotide | cytosol | 3.6.1.23, 3.6.1.9, 3.6.1.19 | MAHDIM_01495 | -
inosine triphosphate pyrophosphatase | H2O + 6-Thioinosine-5'-triphosphate -> PPi + H+ + 6-Thioinosine 5'-monophosphate | cytosol | 3.6.1.23, 3.6.1.9, 3.6.1.19 | MAHDIM_01495 | -
Anaerobic Adenosine desoxribonucleotide-triphosphate reductase | H+ + ATP + Formate -> H2O + CO2 + dATP | cytosol | 1.1.98.6 | MAHDIM_01990 | -
Anaerobic Guanine desoxribonucleotide-triphosphate reductase | H+ + Formate + GTP -> H2O + CO2 + dGTP | cytosol | 1.1.98.6 | MAHDIM_01990 | -

Genes: MAHDIM_01495, MAHDIM_11880, MAHDIM_02620, MAHDIM_11015, MAHDIM_08370, MAHDIM_01990